One subsystem of AGORA2 Escherichia coli UMNF18, a genome-scale metabolic model of Escherichia coli UMNF18, version 2.01: 5 reactions and 3 genes.

- ATP + H+ + Propionate → Propinol adenylate + Diphosphate in the cytosol. Propanoate:CoA ligase (AMP-forming) irreversible, encoded by UMNF18_RS03610.
- Propinol adenylate + CoA ⇌ AMP + H+ + Propanoyl-CoA in the cytosol. Propinol Adenylate:Coa Ligase (AMP-Forming) Ec:6.2.1.17 Ec:6.2.1.1, encoded by UMNF18_RS03610.
- ATP + D-glycerate → 3-Phospho-D-glycerate + ADP + H+ in the cytosol. ATP:(R)-Glycerate 3-Phosphotransferase Ec:2.7.1.31, encoded by UMNF18_RS23680.
- Isocitrate + NADP+ ⇌ oxalatosuccinate(3-) + H+ + NADPH in the cytosol. Isocitrate:NADP+ Oxidoreductase (Decarboxylating) Ec:1.1.1.42, encoded by UMNF18_RS19350.
- oxalatosuccinate(3-) + H+ → 2-Oxoglutarate + CO2 in the cytosol. Oxalosuccinate:NADP+ Oxidoreductase (Decarboxylating) Ec:1.1.1.42, encoded by UMNF18_RS19350.

Genes: UMNF18_RS19350, UMNF18_RS03610, UMNF18_RS23680

Subsystem: Unassigned